One subsystem of AGORA2 Escherichia coli 2719100, a genome-scale metabolic model of Escherichia coli 2719100, version 2.01: 22 reactions and 38 genes.

reaction | equation | compartment | EC | gene rule | PMID
Aminoacetone:Oxygen Oxidoreductase (Deaminating) (Flavin-Containing) | ammonioacetone + H2O + O2 -> Hydrogen peroxide + methylglyoxal + Ammonium | cytosol | 1.4.3.21, 1.4.3.4, 1.4.3.6 | EC2719100_RS09720 | -
aspartate kinase, irreversible | L-aspartate + ATP -> 4-Phospho-L-aspartate + ADP | cytosol | - | 1116119.3.303.peg or 1116119.3.4839.peg or 1116119.3.4964.peg | -
aspartate-semialdehyde dehydrogenase | L-Aspartate 4-semialdehyde + NADP+ + phosphate <-> 4-Phospho-L-aspartate + H+ + NADPH | cytosol | 1.2.1.11 | 1116119.3.4222_2.peg | -
choline dehydrogenase | Choline + NAD+ -> betaine aldehyde + H+ + NADH | cytosol | 1.1.1.-, 1.1.1.1 | (EC2719100_RS03440 or WP_001484312.1) or (WP_001058802.1 or WP_001301151.1 or EC2719100_RS03530 or EC2719100_RS26955 or EC2719100_RS22115 or EC2719100_RS08745) | -
betaine-aldehyde dehydrogenase | betaine aldehyde + H2O + NAD+ -> glycine betaine + 2 H+ + NADH | cytosol | 1.2.1.8 | EC2719100_RS03445 | -
betaine-aldehyde dehydrogenase | betaine aldehyde + H2O + NADP+ -> glycine betaine + 2 H+ + NADPH | cytosol | 1.2.1.8 | EC2719100_RS03445 | -
homoserine dehydrogenase (NADH) | L-homoserine + NAD+ <-> L-Aspartate 4-semialdehyde + H+ + NADH | cytosol | 1.1.1.3 | 1116119.3.303_1.peg or 1116119.3.4839_1.peg | -
homoserine dehydrogenase (NADPH) | L-homoserine + NADP+ <-> L-Aspartate 4-semialdehyde + H+ + NADPH | cytosol | 1.1.1.3 | 1116119.3.303.peg or 1116119.3.4839.peg | -
homoserine kinase | ATP + L-homoserine -> ADP + H+ + O-phosphonato-L-homoserine(2-) | cytosol | 2.7.1.39 | 1116119.3.304_6.peg | -
Threonine Synthase | H2O + O-phosphonato-L-homoserine(2-) -> phosphate + L-threonine | cytosol | 4.2.3.1 | 1116119.3.305.peg | -
Threonine aldolase | L-threonine -> Acetaldehyde + Glycine | cytosol | - | 1116119.3.1241.peg | -
glycine-cleavage complex | Glycine + H+ + Lipoylprotein -> S-Aminomethyldihydrolipoylprotein + CO2 | cytosol | 1.4.4.2 | EC2719100_RS18530 | -
glycine cleavage complex | S-Aminomethyldihydrolipoylprotein + 5,6,7,8-Tetrahydrofolate -> Dihydrolipolprotein + 5,10-Methylenetetrahydrofolate + Ammonium | cytosol | 2.1.2.10 | (EC2719100_RS18540 and EC2719100_RS18535) or (WP_000173474.1 or EC2719100_RS15585 or WP_001761194.1) | -
glycine-cleavage complex | Dihydrolipolprotein + NAD+ -> H+ + Lipoylprotein + NADH | cytosol | 1.8.1.4 | EC2719100_RS02140 or (EC2719100_RS18535 and EC2719100_RS18530) or unknown genes and EC2719100_RS18535) | -
Glycine Hydroxymethyltransferase, Reversible | L-serine + 5,6,7,8-Tetrahydrofolate <-> Glycine + H2O + 5,10-Methylenetetrahydrofolate | cytosol | 2.1.2.1 | 1116119.3.3164.peg | -
glycine C-acetyltransferase | Acetyl-CoA + Glycine <-> L-2-amino-3-oxobutanoic acid + CoA | cytosol | 2.3.1.29 | 1116119.3.3809_5.peg or 1116119.3.3810_5.peg or 1116119.3.4472_4.peg | -
L-threonine dehydrogenase | NAD+ + L-threonine -> L-2-amino-3-oxobutanoic acid + H+ + NADH | cytosol | 1.1.1.103 | 1116119.3.4471.peg | -
L-Threonine Deaminase | L-threonine -> 2-Oxobutanoate + Ammonium | cytosol | 4.3.1.19 | 1116119.3.3957_2.peg or 1116119.3.4622_3.peg | -
O-carbamoyl-L-serine ammonia-lyase (decarboxylating; pyruvate-forming) | H2O + H+ + O-Carbamoyl-L-serine <-> CO2 + 2 Ammonium + Pyruvate | cytosol | - | WP_001761309.1 | -
Phosphoserine Transaminase | 3-phosphonatooxypyruvate(3-) + L-glutamate -> 2-Oxoglutarate + O-Phospho-L-serine | cytosol | 2.6.1.52 | 1116119.3.1330_2.peg | -
Phosphoserine Phosphatase (L-Serine) | H2O + O-Phospho-L-serine -> phosphate + L-serine | cytosol | 3.1.3.3 | 1116119.3.281_4.peg | -
d_Serine deaminase | D-serine -> Ammonium + Pyruvate | cytosol | 4.3.1.18 | WP_000426427.1 or EC2719100_RS14955 | -

Genes: EC2719100_RS09720, 1116119.3.4222_2.peg, 1116119.3.303.peg, 1116119.3.4839.peg, 1116119.3.4964.peg, EC2719100_RS03445, EC2719100_RS03440, WP_001484312.1, WP_001058802.1, WP_001301151.1, EC2719100_RS03530, EC2719100_RS26955, EC2719100_RS22115, EC2719100_RS08745, EC2719100_RS18530, EC2719100_RS18540, EC2719100_RS18535, WP_000173474.1, EC2719100_RS15585, WP_001761194.1, EC2719100_RS02140, 1116119.3.3164.peg, 1116119.3.3809_5.peg, 1116119.3.3810_5.peg, 1116119.3.4472_4.peg, 1116119.3.303_1.peg, 1116119.3.4839_1.peg, 1116119.3.304_6.peg, WP_001761309.1, 1116119.3.1330_2.peg, 1116119.3.281_4.peg, WP_000426427.1, EC2719100_RS14955, 1116119.3.1241.peg, 1116119.3.4471.peg, 1116119.3.3957_2.peg, 1116119.3.4622_3.peg, 1116119.3.305.peg

Subsystem: Glycine, serine, alanine, and threonine metabolism